Blochmannia floridanus SEED model (ModelSEED/ProjectNotebooks): Glycolysis and Gluconeogenesis
Organism: an organism or community that the file does not name
4 reactions and 4 genes.

1. D-Glyceraldehyde-3-phosphate:NAD+ oxidoreductase(phosphorylating), EC 1.2.1.12
   NAD + Phosphate + Glyceraldehyde3-phosphate <-> NADH + 1,3-Bisphospho-D-glycerate  (cytosol)
   Genes: peg.413

2. ATP:3-phospho-D-glycerate 1-phosphotransferase, EC 2.7.2.3
   ATP + H+ + 3-Phosphoglycerate <-> ADP + 1,3-Bisphospho-D-glycerate  (cytosol)
   Genes: peg.239

3. 2-Phospho-D-glycerate 2,3-phosphomutase, EC 5.4.2.1
   2-Phospho-D-glycerate <-> 3-Phosphoglycerate  (cytosol)
   Genes: peg.323

4. 2-Phospho-D-glycerate hydro-lyase, EC 4.2.1.11
   2-Phospho-D-glycerate <-> H2O + Phosphoenolpyruvate  (cytosol)
   Genes: peg.150